# Microbial metabolism in diverse environments - Serratia surfactantfaciens (part 1 of 2)
KEGG pathway ssur01120
Organism: Serratia surfactantfaciens (Prokaryotes > Bacteria > Enterobacteria > Serratia)
Derived from the reference map by orthology, which does not show that the pathway is active here.
Only part of this genome's gene assignments is listed here.
Class: Pathway map

Benzoate degradation, benzoate => catechol / methylbenzoate => methylcatechol (module M00551, complete in this genome)
1. Benzoate <=> (1R,6S)-1,6-Dihydroxycyclohexa-2,4-diene-1-carboxylate. Benzoate + NADH + H+ + Oxygen <=> (1R,6S)-1,6-Dihydroxycyclohexa-2,4-diene-1-carboxylate + NAD+ (R05621, EC 1.14.12.10). Catalysed by benzoate/toluate 1,2-dioxygenase subunit alpha: ATE40_011835; benzoate/toluate 1,2-dioxygenase subunit beta: ATE40_011840; benzoate/toluate 1,2-dioxygenase reductase component: ATE40_011845.
2. (1R,6S)-1,6-Dihydroxycyclohexa-2,4-diene-1-carboxylate <=> Catechol. (1R,6S)-1,6-Dihydroxycyclohexa-2,4-diene-1-carboxylate + NAD+ <=> Catechol + NADH + CO2 + H+ (R00813, EC 1.3.1.25). Catalysed by dihydroxycyclohexadiene carboxylate dehydrogenase: benD (ATE40_011850).
3. New starting compound: Toluate <=> cis-1,2-Dihydroxy-4-methylcyclohexa-3,5-diene-1-carboxylate. Toluate + Oxygen + NADH + H+ <=> cis-1,2-Dihydroxy-4-methylcyclohexa-3,5-diene-1-carboxylate + NAD+ (R05290, EC 1.14.12.-). Catalysed by benzoate/toluate 1,2-dioxygenase subunit alpha: ATE40_011835; benzoate/toluate 1,2-dioxygenase subunit beta: ATE40_011840; benzoate/toluate 1,2-dioxygenase reductase component: ATE40_011845.
4. cis-1,2-Dihydroxy-4-methylcyclohexa-3,5-diene-1-carboxylate <=> 4-Methylcatechol. cis-1,2-Dihydroxy-4-methylcyclohexa-3,5-diene-1-carboxylate + NAD+ <=> 4-Methylcatechol + CO2 + NADH + H+ (R05292, EC 1.3.1.67). Catalysed by dihydroxycyclohexadiene carboxylate dehydrogenase: benD.
5. New starting compound: o-Toluate <=> 1,2-Dihydroxy-6-methylcyclohexa-3,5-dienecarboxylate. o-Toluate + Oxygen + NADH + H+ <=> 1,2-Dihydroxy-6-methylcyclohexa-3,5-dienecarboxylate + NAD+ (R05428, EC 1.14.12.-). Catalysed by benzoate/toluate 1,2-dioxygenase subunit alpha: ATE40_011835; benzoate/toluate 1,2-dioxygenase subunit beta: ATE40_011840; benzoate/toluate 1,2-dioxygenase reductase component: ATE40_011845.
6. 1,2-Dihydroxy-6-methylcyclohexa-3,5-dienecarboxylate <=> 2,3-Dihydroxytoluene. 1,2-Dihydroxy-6-methylcyclohexa-3,5-dienecarboxylate + NAD+ <=> 2,3-Dihydroxytoluene + NADH + CO2 + H+ (R05314, EC 1.3.1.68). Catalysed by dihydroxycyclohexadiene carboxylate dehydrogenase: benD.
7. New starting compound: m-Methylbenzoate <=> 1,6-Dihydroxy-5-methylcyclohexa-2,4-dienecarboxylate. m-Methylbenzoate + NADH + Oxygen + H+ <=> 1,6-Dihydroxy-5-methylcyclohexa-2,4-dienecarboxylate + NAD+ (R05665, EC 1.14.12.-). Catalysed by benzoate/toluate 1,2-dioxygenase subunit alpha: ATE40_011835; benzoate/toluate 1,2-dioxygenase subunit beta: ATE40_011840; benzoate/toluate 1,2-dioxygenase reductase component: ATE40_011845.
8. 1,6-Dihydroxy-5-methylcyclohexa-2,4-dienecarboxylate <=> 2,3-Dihydroxytoluene. 1,6-Dihydroxy-5-methylcyclohexa-2,4-dienecarboxylate + NAD+ <=> 2,3-Dihydroxytoluene + CO2 + NADH + H+ (R05309, EC 1.3.1.-). Catalysed by dihydroxycyclohexadiene carboxylate dehydrogenase: benD.

Methylcitrate cycle (module M00982, complete in this genome)
1. Oxaloacetate + Propanoyl-CoA <=> 2-Methylcitrate. 2-Methylcitrate + CoA <=> Propanoyl-CoA + Oxaloacetate + H2O (R00931, EC 2.3.3.5). Catalysed by 2-methylcitrate synthase: ATE40_004065.
2. 2-Methylcitrate <=> 2-Methyl-trans-aconitate. Reaction R11263.
3. 2-Methyl-trans-aconitate <=> (Z)-But-2-ene-1,2,3-tricarboxylate. Reaction R11264.
  Alternative to steps 2-3: 2-Methylcitrate <=> (Z)-But-2-ene-1,2,3-tricarboxylate. 2-Methylcitrate <=> (Z)-But-2-ene-1,2,3-tricarboxylate + H2O (R04424, EC 4.2.1.79). Catalysed by 2-methylcitrate dehydratase: ATE40_004070.
4. (Z)-But-2-ene-1,2,3-tricarboxylate <=> (2S,3R)-3-Hydroxybutane-1,2,3-tricarboxylate. (2S,3R)-3-Hydroxybutane-1,2,3-tricarboxylate <=> (Z)-But-2-ene-1,2,3-tricarboxylate + H2O (R04425, EC 4.2.1.99). Catalysed by aconitate hydratase 2 / 2-methylisocitrate dehydratase: ATE40_017295.
5. (2S,3R)-3-Hydroxybutane-1,2,3-tricarboxylate <=> Succinate. (2S,3R)-3-Hydroxybutane-1,2,3-tricarboxylate <=> Pyruvate + Succinate (R00409, EC 4.1.3.30). Catalysed by isocitrate/methylisocitrate lyase: ATE40_018880; methylisocitrate lyase: ATE40_004060.
6. Succinate <=> Fumarate. Quinone + Succinate <=> Hydroquinone + Fumarate (R02164, EC 1.3.5.1). Catalysed by succinate dehydrogenase flavoprotein subunit: ATE40_002890; succinate dehydrogenase iron-sulfur subunit: ATE40_002895; succinate dehydrogenase cytochrome b subunit: ATE40_002880; succinate dehydrogenase membrane anchor subunit: ATE40_002885; succinate dehydrogenase flavoprotein subunit: ATE40_022475; succinate dehydrogenase iron-sulfur subunit: ATE40_022470; succinate dehydrogenase subunit C: ATE40_022465; succinate dehydrogenase subunit D: ATE40_022460.
7. Fumarate <=> (S)-Malate. (S)-Malate <=> Fumarate + H2O (R01082, EC 4.2.1.2). Catalysed by fumarate hydratase, class I: ATE40_017355; fumarate hydratase, class II: ATE40_008185.
8. (S)-Malate <=> Oxaloacetate. (S)-Malate + NAD+ <=> Oxaloacetate + NADH + H+ (R00342, EC 1.1.1.37). Catalysed by malate dehydrogenase: ATE40_022745. Alternatively: (S)-Malate + Quinone <=> Oxaloacetate + Hydroquinone (R00361, EC 1.1.5.4). Catalysed by malate dehydrogenase (quinone): ATE40_004340.

Pentose phosphate pathway, non-oxidative phase, fructose-6P => ribose-5P (module M00007, complete in this genome)
1. D-Fructose 6-phosphate + D-Glyceraldehyde 3-phosphate <=> D-Erythrose 4-phosphate + D-Xylulose 5-phosphate (R01067, EC 2.2.1.1). Catalysed by transketolase: ATE40_013760, ATE40_013765, ATE40_017030.
2. D-Erythrose 4-phosphate + D-Fructose 6-phosphate <=> Sedoheptulose 7-phosphate + D-Glyceraldehyde 3-phosphate. Sedoheptulose 7-phosphate + D-Glyceraldehyde 3-phosphate <=> D-Erythrose 4-phosphate + D-Fructose 6-phosphate (R08575, EC 2.2.1.2). Catalysed by transaldolase: ATE40_000030.
3. Sedoheptulose 7-phosphate + D-Glyceraldehyde 3-phosphate <=> D-Ribose 5-phosphate + D-Xylulose 5-phosphate (R01641, EC 2.2.1.1). Catalysed by transketolase: ATE40_013760, ATE40_013765, ATE40_017030.
4. D-Xylulose 5-phosphate <=> D-Ribulose 5-phosphate. D-Ribulose 5-phosphate <=> D-Xylulose 5-phosphate (R01529, EC 5.1.3.1). Catalysed by ribulose-phosphate 3-epimerase: ATE40_019390.
5. D-Ribulose 5-phosphate <=> D-Ribose 5-phosphate. Reaction R01056.

Entner-Doudoroff pathway, glucose-6P => glyceraldehyde-3P + pyruvate (module M00008, complete in this genome)
1. beta-D-Glucose 6-phosphate <=> D-Glucono-1,5-lactone 6-phosphate. beta-D-Glucose 6-phosphate + NADP+ <=> D-Glucono-1,5-lactone 6-phosphate + NADPH + H+ (R02736, EC 1.1.1.363, 1.1.1.49). Catalysed by glucose-6-phosphate 1-dehydrogenase: ATE40_010525.
2. D-Glucono-1,5-lactone 6-phosphate <=> 6-Phospho-D-gluconate. D-Glucono-1,5-lactone 6-phosphate + H2O <=> 6-Phospho-D-gluconate (R02035, EC 3.1.1.31). Catalysed by 6-phosphogluconolactonase: ATE40_003160, ATE40_018220.
3. 6-Phospho-D-gluconate <=> 2-Dehydro-3-deoxy-6-phospho-D-gluconate. Reaction R02036.
4. 2-Dehydro-3-deoxy-6-phospho-D-gluconate <=> D-Glyceraldehyde 3-phosphate + Pyruvate (R05605, EC 4.1.2.14). Catalysed by 2-dehydro-3-deoxyphosphogluconate aldolase / (4S)-4-hydroxy-2-oxoglutarate aldolase: ATE40_010520, ATE40_018870.

Dissimilatory nitrate reduction, nitrate => ammonia (module M00530, complete in this genome)
1. Nitrate <=> Nitrite. Nitrite + Acceptor + H2O <=> Nitrate + Reduced acceptor (R00798, EC 1.7.99.-). Catalysed by nitrate reductase / nitrite oxidoreductase, alpha subunit: ATE40_011035; nitrate reductase / nitrite oxidoreductase, beta subunit: ATE40_011030; nitrate reductase gamma subunit: ATE40_011020. Alternatively: Nitrate + Hydroquinone <=> Nitrite + Quinone + H2O (R09497, EC 1.7.5.1). Catalysed by nitrate reductase / nitrite oxidoreductase, alpha subunit: ATE40_011035; nitrate reductase / nitrite oxidoreductase, beta subunit: ATE40_011030; nitrate reductase gamma subunit: ATE40_011020.
2. Nitrite <=> Ammonia. Ammonia + 3 NAD+ + 2 H2O <=> Nitrite + 3 NADH + 3 H+ (R00787, EC 1.7.1.15). Catalysed by nitrite reductase (NADH) small subunit: nirD (ATE40_019365).

Catechol ortho-cleavage, catechol => 3-oxoadipate (module M00568, complete in this genome)
1. Catechol <=> cis,cis-Muconate. Reaction R00817.
2. cis,cis-Muconate <=> (S)-5-Oxo-2,5-dihydrofuran-2-acetate (R06989, EC 5.5.1.1). Catalysed by muconate cycloisomerase: ATE40_011820.
3. (S)-5-Oxo-2,5-dihydrofuran-2-acetate <=> 2-Oxo-2,3-dihydrofuran-5-acetate. Reaction R06990.
4. 2-Oxo-2,3-dihydrofuran-5-acetate <=> 3-Oxoadipate. 2-Oxo-2,3-dihydrofuran-5-acetate + H2O <=> 3-Oxoadipate (R02991, EC 3.1.1.24). Catalysed by 3-oxoadipate enol-lactonase: ATE40_011815.

Phosphate acetyltransferase-acetate kinase pathway, acetyl-CoA => acetate (module M00579, complete in this genome)
1. Acetyl-CoA <=> Acetyl phosphate. Acetyl-CoA + Orthophosphate <=> CoA + Acetyl phosphate (R00230, EC 2.3.1.8). Catalysed by phosphate acetyltransferase: ATE40_013750.
2. Acetyl phosphate <=> Acetate. ATP + Acetate <=> ADP + Acetyl phosphate (R00315, EC 2.7.2.1). Catalysed by acetate kinase: ATE40_013745.

Reductive citrate cycle (Arnon-Buchanan cycle) (module M00173, partly present)
1. Acetyl-CoA <=> Pyruvate. 2 Reduced ferredoxin + Acetyl-CoA + CO2 + 2 H+ <=> 2 Oxidized ferredoxin + Pyruvate + CoA (R01196, EC 1.2.7.1). Catalysed by pyruvate-ferredoxin/flavodoxin oxidoreductase: ATE40_009680. Alternatively: Pyruvate + CoA + Oxidized flavodoxin <=> Acetyl-CoA + CO2 + Reduced flavodoxin (R10866, EC 1.2.8.1). Catalysed by pyruvate-ferredoxin/flavodoxin oxidoreductase: ATE40_009680.
2. Pyruvate <=> Phosphoenolpyruvate. ATP + Pyruvate + H2O <=> AMP + Phosphoenolpyruvate + Orthophosphate (R00199, EC 2.7.9.2). Catalysed by pyruvate, water dikinase: ATE40_007725.
3. Phosphoenolpyruvate <=> Oxaloacetate. Orthophosphate + Oxaloacetate <=> H2O + Phosphoenolpyruvate + CO2 (R00345, EC 4.1.1.31). Catalysed by phosphoenolpyruvate carboxylase: ATE40_020170.
4. Oxaloacetate <=> (S)-Malate. Reaction R00342 (ATE40_022745), as in step 8 of module M00982.
5. (S)-Malate <=> Fumarate. Reaction R01082 (ATE40_017355, ATE40_008185), as in step 7 of module M00982.
6. Fumarate <=> Succinate. Reaction R02164 (ATE40_002890, ATE40_002895, ATE40_002880, ATE40_002885, ATE40_022475, ATE40_022470, ATE40_022465, ATE40_022460), as in step 6 of module M00982.
7. Succinate <=> Succinyl-CoA. ATP + Succinate + CoA <=> ADP + Orthophosphate + Succinyl-CoA (R00405, EC 6.2.1.5). Catalysed by succinyl-CoA synthetase alpha subunit: ATE40_002915; succinyl-CoA synthetase beta subunit: ATE40_002910.
8. Succinyl-CoA <=> 2-Oxoglutarate. Reaction R01197.
9. 2-Oxoglutarate <=> Isocitrate. Isocitrate + NADP+ <=> 2-Oxoglutarate + CO2 + NADPH + H+ (R00267, EC 1.1.1.42). Catalysed by isocitrate dehydrogenase: ATE40_006810.
10. Isocitrate <=> cis-Aconitate. Isocitrate <=> cis-Aconitate + H2O (R01900, EC 4.2.1.3). Catalysed by aconitate hydratase: ATE40_009940; aconitate hydratase 2 / 2-methylisocitrate dehydratase: ATE40_017295.
11. cis-Aconitate <=> Citrate. Citrate <=> cis-Aconitate + H2O (R01325, EC 4.2.1.3). Catalysed by aconitate hydratase: ATE40_009940; aconitate hydratase 2 / 2-methylisocitrate dehydratase: ATE40_017295.
12. Citrate <=> (3S)-Citryl-CoA. Reaction R01322.
13. (3S)-Citryl-CoA <=> Oxaloacetate + Acetyl-CoA. Reaction R00354.

Reductive pentose phosphate cycle (Calvin cycle) (module M00165, partly present)
1. CO2 + D-Ribulose 1,5-bisphosphate <=> 3-Phospho-D-glycerate. Reaction R00024.
2. 3-Phospho-D-glycerate <=> 3-Phospho-D-glyceroyl phosphate. ATP + 3-Phospho-D-glycerate <=> ADP + 3-Phospho-D-glyceroyl phosphate (R01512, EC 2.7.2.3). Catalysed by phosphoglycerate kinase: ATE40_016955.
3. 3-Phospho-D-glyceroyl phosphate <=> D-Glyceraldehyde 3-phosphate. D-Glyceraldehyde 3-phosphate + Orthophosphate + NAD+ <=> 3-Phospho-D-glyceroyl phosphate + NADH + H+ (R01061, EC 1.2.1.12). Catalysed by glyceraldehyde 3-phosphate dehydrogenase (phosphorylating): ATE40_010340, ATE40_012420.
4. D-Glyceraldehyde 3-phosphate <=> Glycerone phosphate (R01015, EC 5.3.1.1). Catalysed by triosephosphate isomerase (TIM): ATE40_020280.
5. D-Glyceraldehyde 3-phosphate + Glycerone phosphate <=> D-Fructose 1,6-bisphosphate. D-Fructose 1,6-bisphosphate <=> Glycerone phosphate + D-Glyceraldehyde 3-phosphate (R01068, EC 4.1.2.13). Catalysed by fructose-bisphosphate aldolase, class II: ATE40_016950; fructose-bisphosphate aldolase, class I: ATE40_014995.
6. D-Fructose 1,6-bisphosphate <=> D-Fructose 6-phosphate. D-Fructose 1,6-bisphosphate + H2O <=> D-Fructose 6-phosphate + Orthophosphate (R00762, EC 3.1.3.11). Catalysed by fructose-1,6-bisphosphatase II: ATE40_020250; fructose-1,6-bisphosphatase I: ATE40_022720.
7. D-Fructose 6-phosphate + D-Glyceraldehyde 3-phosphate <=> D-Erythrose 4-phosphate + D-Xylulose 5-phosphate. Reaction R01067 (ATE40_013760, ATE40_013765, ATE40_017030), as in step 1 of module M00007.
8. D-Erythrose 4-phosphate + Glycerone phosphate <=> Sedoheptulose 1,7-bisphosphate. Sedoheptulose 1,7-bisphosphate <=> Glycerone phosphate + D-Erythrose 4-phosphate (R01829, EC 4.1.2.13). Catalysed by fructose-bisphosphate aldolase, class II: ATE40_016950; fructose-bisphosphate aldolase, class I: ATE40_014995.
9. From the product of step 7: D-Erythrose 4-phosphate + D-Fructose 6-phosphate <=> Sedoheptulose 7-phosphate + D-Glyceraldehyde 3-phosphate. Reaction R08575 (ATE40_000030), as in step 2 of module M00007.
10. From the product of step 8: Sedoheptulose 1,7-bisphosphate <=> Sedoheptulose 7-phosphate. Reaction R01845.
11. Sedoheptulose 7-phosphate + D-Glyceraldehyde 3-phosphate <=> D-Ribose 5-phosphate + D-Xylulose 5-phosphate. Reaction R01641 (ATE40_013760, ATE40_013765, ATE40_017030), as in step 3 of module M00007.
12. D-Ribose 5-phosphate <=> D-Ribulose 5-phosphate. Reaction R01056.
13. From the product of step 11: D-Xylulose 5-phosphate <=> D-Ribulose 5-phosphate. Reaction R01529 (ATE40_019390), as in step 4 of module M00007.
14. D-Ribulose 5-phosphate <=> D-Ribulose 1,5-bisphosphate. Reaction R01523.

Pentose phosphate pathway (Pentose phosphate cycle) (module M00004, partly present)
1. beta-D-Glucose 6-phosphate <=> D-Glucono-1,5-lactone 6-phosphate. Reaction R02736 (ATE40_010525), as in step 1 of module M00008. Alternatively: beta-D-Glucose 6-phosphate + NAD+ <=> D-Glucono-1,5-lactone 6-phosphate + NADH + H+ (R10907, EC 1.1.1.363). Catalysed by glucose-6-phosphate 1-dehydrogenase: ATE40_010525.
2. D-Glucono-1,5-lactone 6-phosphate <=> 6-Phospho-D-gluconate. Reaction R02035 (ATE40_003160, ATE40_018220), as in step 2 of module M00008.
3. 6-Phospho-D-gluconate <=> D-Ribulose 5-phosphate. Reaction R01528 or R10221.
4. D-Ribulose 5-phosphate <=> D-Xylulose 5-phosphate. Reaction R01529 (ATE40_019390), as in step 4 of module M00007.
5. From the product of step 3: D-Ribulose 5-phosphate <=> D-Ribose 5-phosphate. Reaction R01056.
6. D-Ribose 5-phosphate + D-Xylulose 5-phosphate <=> Sedoheptulose 7-phosphate + D-Glyceraldehyde 3-phosphate. Reaction R01641 (ATE40_013760, ATE40_013765, ATE40_017030), as in step 3 of module M00007.
7. Sedoheptulose 7-phosphate + D-Glyceraldehyde 3-phosphate <=> D-Erythrose 4-phosphate + D-Fructose 6-phosphate. Reaction R08575 (ATE40_000030), as in step 2 of module M00007.
8. D-Erythrose 4-phosphate + D-Xylulose 5-phosphate <=> D-Fructose 6-phosphate + D-Glyceraldehyde 3-phosphate. Reaction R01067 (ATE40_013760, ATE40_013765, ATE40_017030), as in step 1 of module M00007.
9. D-Fructose 6-phosphate <=> alpha-D-Glucose 6-phosphate. alpha-D-Glucose 6-phosphate <=> D-Fructose 6-phosphate (R13199, EC 5.3.1.9). Catalysed by glucose-6-phosphate isomerase: ATE40_018780.
10. alpha-D-Glucose 6-phosphate <=> beta-D-Glucose 6-phosphate (R02739, EC 5.1.3.15, 5.3.1.9). Catalysed by glucose-6-phosphate 1-epimerase: ATE40_010345; glucose-6-phosphate isomerase: ATE40_018780.

Phenylacetate degradation, phenylaxetate => acetyl-CoA/succinyl-CoA (module M00878, partly present)
1. Phenylacetic acid <=> Phenylacetyl-CoA. ATP + Phenylacetic acid + CoA <=> AMP + Diphosphate + Phenylacetyl-CoA (R02539, EC 6.2.1.30). Catalysed by phenylacetate-CoA ligase: ATE40_012050.
2. Phenylacetyl-CoA <=> 2-(1,2-Epoxy-1,2-dihydrophenyl)acetyl-CoA. Phenylacetyl-CoA + Oxygen + NADPH + H+ <=> 2-(1,2-Epoxy-1,2-dihydrophenyl)acetyl-CoA + H2O + NADP+ (R09838, EC 1.14.13.149). Catalysed by ring-1,2-phenylacetyl-CoA epoxidase subunit PaaD: ATE40_012015; ring-1,2-phenylacetyl-CoA epoxidase subunit PaaE: ATE40_012020.
3. 2-(1,2-Epoxy-1,2-dihydrophenyl)acetyl-CoA <=> 2-Oxepin-2(3H)-ylideneacetyl-CoA (R09837, EC 5.3.3.18). Catalysed by 2-(1,2-epoxy-1,2-dihydrophenyl)acetyl-CoA isomerase: ATE40_012030.
4. 2-Oxepin-2(3H)-ylideneacetyl-CoA <=> 3-Oxo-5,6-dehydrosuberyl-CoA semialdehyde. 2-Oxepin-2(3H)-ylideneacetyl-CoA + H2O <=> 3-Oxo-5,6-dehydrosuberyl-CoA semialdehyde (R09836, EC 3.3.2.12). Catalysed by oxepin-CoA hydrolase / 3-oxo-5,6-dehydrosuberyl-CoA semialdehyde dehydrogenase: ATE40_011995.
5. 3-Oxo-5,6-dehydrosuberyl-CoA semialdehyde <=> 3-Oxo-5,6-dehydrosuberyl-CoA. 3-Oxo-5,6-dehydrosuberyl-CoA semialdehyde + NADP+ + H2O <=> 3-Oxo-5,6-dehydrosuberyl-CoA + NADPH + H+ (R09820, EC 1.2.1.91). Catalysed by oxepin-CoA hydrolase / 3-oxo-5,6-dehydrosuberyl-CoA semialdehyde dehydrogenase: ATE40_011995.
6. 3-Oxo-5,6-dehydrosuberyl-CoA <=> 5-Carboxy-2-pentenoyl-CoA. 3-Oxo-5,6-dehydrosuberyl-CoA + CoA <=> 5-Carboxy-2-pentenoyl-CoA + Acetyl-CoA (R09839, EC 2.3.1.223). Catalysed by 2-(1,2-epoxy-1,2-dihydrophenyl)acetyl-CoA isomerase: ATE40_012030.
7. 5-Carboxy-2-pentenoyl-CoA <=> (3S)-3-Hydroxyadipyl-CoA. 5-Carboxy-2-pentenoyl-CoA + H2O <=> (3S)-3-Hydroxyadipyl-CoA (R06942, EC 4.2.1.17). Catalysed by enoyl-CoA hydratase: ATE40_012025; 3-hydroxyacyl-CoA dehydrogenase / enoyl-CoA hydratase / 3-hydroxybutyryl-CoA epimerase: ATE40_014050; 3-hydroxyacyl-CoA dehydrogenase / enoyl-CoA hydratase / 3-hydroxybutyryl-CoA epimerase / enoyl-CoA isomerase: ATE40_022030.
8. (3S)-3-Hydroxyadipyl-CoA <=> 3-Oxoadipyl-CoA. (3S)-3-Hydroxyadipyl-CoA + NAD+ <=> 3-Oxoadipyl-CoA + NADH + H+ (R06941, EC 1.1.1.35). Catalysed by 3-hydroxyacyl-CoA dehydrogenase / enoyl-CoA hydratase / 3-hydroxybutyryl-CoA epimerase: ATE40_014050; 3-hydroxyacyl-CoA dehydrogenase / enoyl-CoA hydratase / 3-hydroxybutyryl-CoA epimerase / enoyl-CoA isomerase: ATE40_022030.
9. 3-Oxoadipyl-CoA <=> Succinyl-CoA. Succinyl-CoA + Acetyl-CoA <=> CoA + 3-Oxoadipyl-CoA (R00829, EC 2.3.1.16). Catalysed by acetyl-CoA acyltransferase: ATE40_014055, fadA (ATE40_022025).

Homoprotocatechuate degradation, homoprotocatechuate => 2-oxohept-3-enedioate (module M00533, partly present)
1. 3,4-Dihydroxyphenylacetate <=> 2-Hydroxy-5-carboxymethylmuconate semialdehyde. Reaction R03303.
2. 2-Hydroxy-5-carboxymethylmuconate semialdehyde <=> 5-Carboxymethyl-2-hydroxymuconate. 2-Hydroxy-5-carboxymethylmuconate semialdehyde + NAD+ + H2O <=> 5-Carboxymethyl-2-hydroxymuconate + NADH + H+ (R04418, EC 1.2.1.60). Catalysed by 5-carboxymethyl-2-hydroxymuconic-semialdehyde dehydrogenase: ATE40_023595.
3. 5-Carboxymethyl-2-hydroxymuconate <=> 5-Carboxy-2-oxohept-3-enedioate (R04379, EC 5.3.3.10). Catalysed by 5-carboxymethyl-2-hydroxymuconate isomerase: ATE40_023605.
4. 5-Carboxy-2-oxohept-3-enedioate <=> 2-Hydroxyhepta-2,4-dienedioate. 5-Carboxy-2-oxohept-3-enedioate <=> 2-Hydroxyhepta-2,4-dienedioate + CO2 (R04380, EC 4.1.1.68). Catalysed by 5-oxopent-3-ene-1,2,5-tricarboxylate decarboxylase / 2-hydroxyhepta-2,4-diene-1,7-dioate isomerase: ATE40_023585, ATE40_023590.
5. 2-Hydroxyhepta-2,4-dienedioate <=> 2-Oxohept-3-enedioate. 2-Oxohept-3-enedioate <=> 2-Hydroxyhepta-2,4-dienedioate (R04134, EC 5.3.3.-). Catalysed by 5-oxopent-3-ene-1,2,5-tricarboxylate decarboxylase / 2-hydroxyhepta-2,4-diene-1,7-dioate isomerase: ATE40_023585, ATE40_023590.

Ascorbate degradation, ascorbate => D-xylulose-5P (module M00550, partly present)
1. Ascorbate <=> L-Ascorbate 6-phosphate. Protein N(pi)-phospho-L-histidine + Ascorbate <=> Protein histidine + L-Ascorbate 6-phosphate (R07671, EC 2.7.1.194). Catalysed by ascorbate PTS system EIIA or EIIAB component: ATE40_013780; ascorbate PTS system EIIB component: ATE40_013775; ascorbate PTS system EIIC component: ATE40_013770.
2. L-Ascorbate 6-phosphate <=> 3-Dehydro-L-gulonate 6-phosphate. Reaction R07677.
3. 3-Dehydro-L-gulonate 6-phosphate <=> L-Xylulose 5-phosphate. Reaction R07125.
4. L-Xylulose 5-phosphate <=> L-Ribulose 5-phosphate. L-Ribulose 5-phosphate <=> L-Xylulose 5-phosphate (R03244, EC 5.1.3.22). Catalysed by L-ribulose-5-phosphate 3-epimerase: ATE40_012985.
5. L-Ribulose 5-phosphate <=> D-Xylulose 5-phosphate (R05850, EC 5.1.3.4). Catalysed by L-ribulose-5-phosphate 4-epimerase: ATE40_012980.

Further reactions
  Acetyl-CoA <=> Malonyl-CoA. ATP + Acetyl-CoA + HCO3- <=> ADP + Orthophosphate + Malonyl-CoA (R00742, EC 6.4.1.2). Catalysed by acetyl-CoA carboxylase, biotin carboxylase subunit: ATE40_018430; acetyl-CoA carboxylase carboxyl transferase subunit alpha: ATE40_016135; acetyl-CoA carboxylase carboxyl transferase subunit beta: ATE40_013860; acetyl-CoA carboxylase biotin carboxyl carrier protein: ATE40_018425.
  3-Hydroxypropionyl-CoA <=> Propenoyl-CoA. 3-Hydroxypropionyl-CoA <=> Propenoyl-CoA + H2O (R03045, EC 4.2.1.17). Catalysed by enoyl-CoA hydratase: ATE40_012025; 3-hydroxyacyl-CoA dehydrogenase / enoyl-CoA hydratase / 3-hydroxybutyryl-CoA epimerase: ATE40_014050; 3-hydroxyacyl-CoA dehydrogenase / enoyl-CoA hydratase / 3-hydroxybutyryl-CoA epimerase / enoyl-CoA isomerase: ATE40_022030.
  Propenoyl-CoA <=> Propanoyl-CoA. Propanoyl-CoA + NADP+ <=> Propenoyl-CoA + NADPH + H+ (R00919, EC 1.3.1.-). Catalysed by acrylyl-CoA reductase (NADPH): ATE40_018405.
  Crotonoyl-CoA <=> (S)-3-Hydroxybutanoyl-CoA. (S)-3-Hydroxybutanoyl-CoA <=> Crotonoyl-CoA + H2O (R03026, EC 4.2.1.17). Catalysed by enoyl-CoA hydratase: ATE40_012025; 3-hydroxyacyl-CoA dehydrogenase / enoyl-CoA hydratase / 3-hydroxybutyryl-CoA epimerase: ATE40_014050; 3-hydroxyacyl-CoA dehydrogenase / enoyl-CoA hydratase / 3-hydroxybutyryl-CoA epimerase / enoyl-CoA isomerase: ATE40_022030.
  (S)-3-Hydroxybutanoyl-CoA <=> Acetoacetyl-CoA. (S)-3-Hydroxybutanoyl-CoA + NAD+ <=> Acetoacetyl-CoA + NADH + H+ (R01975, EC 1.1.1.35). Catalysed by 3-hydroxyacyl-CoA dehydrogenase / enoyl-CoA hydratase / 3-hydroxybutyryl-CoA epimerase: ATE40_014050; 3-hydroxyacyl-CoA dehydrogenase / enoyl-CoA hydratase / 3-hydroxybutyryl-CoA epimerase / enoyl-CoA isomerase: ATE40_022030.
  Acetoacetyl-CoA <=> Acetyl-CoA. 2 Acetyl-CoA <=> CoA + Acetoacetyl-CoA (R00238, EC 2.3.1.16, 2.3.1.9). Catalysed by acetyl-CoA C-acetyltransferase: ATE40_018545, ATE40_023385; acetyl-CoA acyltransferase: ATE40_014055, fadA.
  2-Hydroxymuconate <=> gamma-Oxalocrotonate (R03966, EC 5.3.2.6). Catalysed by 4-oxalocrotonate tautomerase: ATE40_006845, ATE40_018565.
  Acetaldehyde <=> Acetyl-CoA. Acetaldehyde + CoA + NAD+ <=> Acetyl-CoA + NADH + H+ (R00228, EC 1.2.1.10). Catalysed by acetaldehyde dehydrogenase / alcohol dehydrogenase: ATE40_010200.
  2-Hydroxy-5-methyl-cis,cis-muconate <=> 2-Oxo-5-methyl-cis-muconate (R05389, EC 5.3.2.6). Catalysed by 4-oxalocrotonate tautomerase: ATE40_006845, ATE40_018565.
  Oxaloacetate + Acetyl-CoA <=> Citrate. Citrate + CoA <=> Acetyl-CoA + H2O + Oxaloacetate (R00351, EC 2.3.3.1, 2.3.3.5). Catalysed by citrate synthase: ATE40_002875; 2-methylcitrate synthase: ATE40_004065.
  Isocitrate <=> Oxalosuccinate. Isocitrate + NADP+ <=> Oxalosuccinate + NADPH + H+ (R01899, EC 1.1.1.42). Catalysed by isocitrate dehydrogenase: ATE40_006810.
  Oxalosuccinate <=> 2-Oxoglutarate. Oxalosuccinate <=> 2-Oxoglutarate + CO2 (R00268, EC 1.1.1.42). Catalysed by isocitrate dehydrogenase: ATE40_006810.
  2-Oxoglutarate <=> L-Glutamate. L-Glutamate + NADP+ + H2O <=> 2-Oxoglutarate + Ammonia + NADPH + H+ (R00248, EC 1.4.1.13, 1.4.1.3, 1.4.1.4). Catalysed by glutamate dehydrogenase (NAD(P)+): ATE40_009025; glutamate dehydrogenase (NADP+): ATE40_019875; glutamate synthase (NADPH) large chain: ATE40_018070; glutamate synthase (NADPH) small chain: ATE40_018075.
  5-Oxopentanoate <=> Glutarate. 5-Oxopentanoate + NAD+ + H2O <=> Glutarate + NADH + H+ (R02401, EC 1.2.1.20). Catalysed by succinate-semialdehyde dehydrogenase / glutarate-semialdehyde dehydrogenase: ATE40_009300, gabD (ATE40_012095), gabD (ATE40_016985), gabD (ATE40_017890).
  L-Lysine <=> D-Lysine (R00460, EC 5.1.1.10). Catalysed by amino-acid racemase: ATE40_014270.
  (R)-2-Hydroxyglutarate <=> 2-Oxoglutarate (R13036, EC 1.1.-.-). Catalysed by (R)-2-hydroxyglutarate dehydrogenase: ATE40_007740.
  Glycine <=> L-Serine. 5,10-Methylenetetrahydrofolate + Glycine + H2O <=> Tetrahydrofolate + L-Serine (R00945, EC 2.1.2.1). Catalysed by glycine hydroxymethyltransferase: ATE40_015325.
  Hydroxypyruvate <=> D-Glycerate. D-Glycerate + NAD+ <=> Hydroxypyruvate + NADH + H+ (R01388, EC 1.1.1.81). Catalysed by glyoxylate/hydroxypyruvate/2-ketogluconate reductase: ATE40_020970; glyoxylate/hydroxypyruvate reductase: ghrA (ATE40_006305).
  D-Glycerate <=> 2-Phospho-D-glycerate. D-Glycerate + ATP <=> 2-Phospho-D-glycerate + ADP (R08572, EC 2.7.1.165). Catalysed by glycerate 2-kinase: ATE40_002110, ATE40_002290.
  2-Phospho-D-glycerate <=> Phosphoenolpyruvate. 2-Phospho-D-glycerate <=> Phosphoenolpyruvate + H2O (R00658, EC 4.2.1.11). Catalysed by enolase 1/2/3: ATE40_000560, ATE40_008815, ATE40_015070.
  trans-Cinnamate <=> cis-3-(3-Carboxyethenyl)-3,5-cyclohexadiene-1,2-diol. trans-Cinnamate + Oxygen + NADH + H+ <=> cis-3-(3-Carboxyethenyl)-3,5-cyclohexadiene-1,2-diol + NAD+ (R06783, EC 1.14.12.19). Catalysed by 3-phenylpropionate/trans-cinnamate dioxygenase ferredoxin reductase component: ATE40_017075.
  Acetate <=> Acetyl-CoA. ATP + Acetate + CoA <=> AMP + Diphosphate + Acetyl-CoA (R00235, EC 6.2.1.1). Catalysed by acetyl-CoA synthetase: ATE40_022255.
  5-Aminopentanal <=> 5-Aminopentanoate. 5-Aminopentanal + NAD+ + H2O <=> 5-Aminopentanoate + NADH + H+ (R12215, EC 1.2.1.19). Catalysed by aminobutyraldehyde dehydrogenase: ATE40_015345, ATE40_015370.
  (2R)-3-Sulfolactate <=> 3-Sulfopyruvate. (2R)-3-Sulfolactate + NAD+ <=> 3-Sulfopyruvate + NADH + H+ (R07136, EC 1.1.1.37). Catalysed by malate dehydrogenase: ATE40_022745.
  L-Aspartate <=> 4-Phospho-L-aspartate. ATP + L-Aspartate <=> ADP + 4-Phospho-L-aspartate (R00480, EC 2.7.2.4). Catalysed by aspartate kinase: ATE40_018790.
  L-Aspartate 4-semialdehyde <=> L-2,4-Diaminobutanoate. L-Glutamate + L-Aspartate 4-semialdehyde <=> 2-Oxoglutarate + L-2,4-Diaminobutanoate (R06977, EC 2.6.1.76). Catalysed by diaminobutyrate-2-oxoglutarate transaminase: ATE40_008800.
  2-Dehydro-3-deoxy-D-gluconate <=> 2-Dehydro-3-deoxy-6-phospho-D-gluconate. ATP + 2-Dehydro-3-deoxy-D-gluconate <=> ADP + 2-Dehydro-3-deoxy-6-phospho-D-gluconate (R01541, EC 2.7.1.45). Catalysed by 2-dehydro-3-deoxygluconokinase: ATE40_020010.
  3-Oxopropanoate <=> Acetyl-CoA. 3-Oxopropanoate + CoA + NAD+ <=> Acetyl-CoA + CO2 + NADH + H+ (R00705, EC 1.2.1.18, 1.2.1.27). Catalysed by malonate-semialdehyde dehydrogenase (acetylating) / methylmalonate-semialdehyde dehydrogenase: ATE40_019695, ATE40_023490.
